Xylene degradation in Thermoanaerobacterium xylanolyticum (strain ATCC 49914 / DSM 7097 / LX-11)
Subsystem of Path2Models BMID000000141681, a genome-scale metabolic model of Thermoanaerobacterium xylanolyticum (strain ATCC 49914 / DSM 7097 / LX-11). It holds 2 reactions and 2 genes.
The model assigns no subsystems; reactions are grouped by the KEGG pathway of their KEGG reaction, so a group may be only a fragment of its pathway. Arrows are two-way because the pipeline did not curate directions.

reaction | equation | compartment | EC | gene rule | PMID
propanal:NAD+ oxidoreductase (CoA-acylating) | H(+) + NADH(2-) + propionyl-CoA(4-) ⇌ CoA + NAD(+) + propanal | intracellular | 1.2.1.10, 1.2.1.27 | Thexy_2095 | -
acetaldehyde:NAD+ oxidoreductase (CoA-acetylating) | H(+) + NADH(2-) + acetyl-CoA(4-) ⇌ CoA + acetaldehyde + NAD(+) | intracellular | 1.2.1.10 | Thexy_2316 | -